Alcanivorax-pacificus (paromita98/RECONSTRUCTION-OF-GENOME-SCALE-METABOLIC-MODEL): palmitate biosynthesis I (type I fatty acid synthase)
Organism: Isoalcanivorax pacificus
40 reactions and 16 genes.

1. Butyryl-[acyl-carrier protein]:malonyl-CoA C-acyltransferase(decarboxylating, oxoacyl- and enoyl-reducing), EC 2.3.1.86
   H+ + NADH + But-2-enoyl-[acyl-carrier protein] -> NAD + Butyryl-ACP  (cytosol)
   Genes: NZ_CP004387_1_1498145_1499656 or NZ_CP004387_1_2188191_2188967 or NZ_CP004387_1_2578796_2577306 or NZ_CP004387_1_4140380_4138749
   KEGG R04429; MetaNetX MNXR108883

2. butyryl-[acyl-carrier protein]:malonyl-[acyl-carrier-protein] C-acyltransferase (decarboxylating), EC 2.3.1.86
   H+ + Butyryl-ACP + Malonyl-acyl-carrierprotein- -> CO2 + 3-Oxohexanoyl-[acp] + ACP  (cytosol)
   Genes: NZ_CP004387_1_1498145_1499656 or NZ_CP004387_1_1880070_1881305 or NZ_CP004387_1_2578796_2577306 or NZ_CP004387_1_2795694_2796902 or NZ_CP004387_1_4140380_4138749
   KEGG R04952; MetaNetX MNXR109245

3. (3R)-3-Hydroxyhexanoyl-[acyl-carrier-protein]:NADP+ oxidoreductase, EC 2.3.1.86
   NADP + D-3-Hydroxyhexanoyl-[acp] <-> H+ + NADPH + 3-Oxohexanoyl-[acp]  (cytosol)
   Genes: NZ_CP004387_1_1498145_1499656 or NZ_CP004387_1_1878722_1879459 or NZ_CP004387_1_2578796_2577306 or NZ_CP004387_1_4140380_4138749
   KEGG R04953; MetaNetX MNXR94952

4. acetyl-CoA:[acyl-carrier-protein] S-acetyltransferase, EC 2.3.1.38
   Acetyl-CoA + ACP <-> CoA + Acetyl-ACP  (cytosol)
   Genes: (NZ_CP004387_1_1159617_1162766 or NZ_CP004387_1_1174996_1180008 or NZ_CP004387_1_1179253_1184508) and (NZ_CP004387_1_1170067_1177032 or NZ_CP004387_1_1184903_1192474)
   KEGG R01624; MetaNetX MNXR95376

5. Acyl-[acyl-carrier-protein]:malonyl-[acyl-carrier-protein] C-acyltransferase (decarboxylating), EC 2.3.1.86
   H+ + Malonyl-acyl-carrierprotein- + Acetyl-ACP -> CO2 + Acetoacetyl-ACP + ACP  (cytosol)
   Genes: NZ_CP004387_1_1498145_1499656 or NZ_CP004387_1_1880070_1881305 or NZ_CP004387_1_2578796_2577306 or NZ_CP004387_1_2795694_2796902 or NZ_CP004387_1_4140380_4138749
   KEGG R04355; MetaNetX MNXR100912

6. (3R)-3-Hydroxybutanoyl-[acyl-carrier protein]:NADP+ oxidoreductase, EC 2.3.1.86
   NADP + (R)-3-Hydroxybutanoyl-[acyl-carrier protein] <-> H+ + NADPH + Acetoacetyl-ACP  (cytosol)
   Genes: NZ_CP004387_1_1498145_1499656 or NZ_CP004387_1_1878722_1879459 or NZ_CP004387_1_2578796_2577306 or NZ_CP004387_1_4140380_4138749
   KEGG R04533; MetaNetX MNXR94951

7. Malonyl-CoA:[acyl-carrier-protein] S-malonyltransferase, EC 2.3.1.86
   Malonyl-CoA + ACP -> CoA + Malonyl-acyl-carrierprotein-  (cytosol)
   Genes: NZ_CP004387_1_1498145_1499656 or NZ_CP004387_1_2578796_2577306 or NZ_CP004387_1_4140380_4138749
   KEGG R01626; MetaNetX MNXR101421

8. Octanoyl-[acyl-carrier protein]:malonyl-[acyl-carrier-protein] C-acyltransferase (decarboxylating), EC 2.3.1.86
   H+ + Octanoyl-ACP + Malonyl-acyl-carrierprotein- -> CO2 + 3-oxodecanoyl-acp + ACP  (cytosol)
   Genes: NZ_CP004387_1_1498145_1499656 or NZ_CP004387_1_1880070_1881305 or NZ_CP004387_1_2578796_2577306 or NZ_CP004387_1_2795694_2796902 or NZ_CP004387_1_4140380_4138749
   KEGG R04960; MetaNetX MNXR109251

9. (3R)-3-Hydroxydecanoyl-[acyl-carrier-protein]:NADP+ oxidoreductase, EC 2.3.1.86
   H+ + NADPH + 3-oxodecanoyl-acp -> NADP + (R)-3-Hydroxydecanoyl-[acyl-carrier protein]  (cytosol)
   Genes: NZ_CP004387_1_1498145_1499656 or NZ_CP004387_1_1878722_1879459 or NZ_CP004387_1_2578796_2577306 or NZ_CP004387_1_4140380_4138749
   KEGG R04534; MetaNetX MNXR94941

10. (3R)-3-Hydroxybutanoyl-[acyl-carrier-protein] hydro-lyase, EC 2.3.1.86
   (R)-3-Hydroxydecanoyl-[acyl-carrier protein] <-> H2O + (2E)-Decenoyl-[acp]  (cytosol)
   Genes: NZ_CP004387_1_1498145_1499656 or NZ_CP004387_1_2578796_2577306 or NZ_CP004387_1_2736362_2735931 or NZ_CP004387_1_2795094_2795603 or NZ_CP004387_1_4140380_4138749
   KEGG R04535; MetaNetX MNXR94876

11. Decanoyl-[acyl-carrier protein]:malonyl-CoA C-acyltransferase(decarboxylating, oxoacyl- and enoyl-reducing), EC 2.3.1.86
   H+ + NADH + (2E)-Decenoyl-[acp] -> NAD + Decanoyl-ACP  (cytosol)
   Genes: NZ_CP004387_1_1498145_1499656 or NZ_CP004387_1_2188191_2188967 or NZ_CP004387_1_2578796_2577306 or NZ_CP004387_1_4140380_4138749
   KEGG R04961; MetaNetX MNXR109252

12. Decanoyl-[acyl-carrier protein]:malonyl-[acyl-carrier-protein] C-acyltransferase (decarboxylating), EC 2.3.1.86
   H+ + Decanoyl-ACP + Malonyl-acyl-carrierprotein- -> CO2 + 3-oxododecanoyl-acp + ACP  (cytosol)
   Genes: NZ_CP004387_1_1498145_1499656 or NZ_CP004387_1_1880070_1881305 or NZ_CP004387_1_2578796_2577306 or NZ_CP004387_1_2795694_2796902 or NZ_CP004387_1_4140380_4138749
   KEGG R04963; MetaNetX MNXR109254

13. (3R)-3-Hydroxydodecanoyl-[acyl-carrier-protein]:NADP+ oxidoreductase, EC 2.3.1.86
   NADP + D-3-Hydroxydodecanoyl-[acp] <-> H+ + NADPH + 3-oxododecanoyl-acp  (cytosol)
   Genes: NZ_CP004387_1_1498145_1499656 or NZ_CP004387_1_1878722_1879459 or NZ_CP004387_1_2578796_2577306 or NZ_CP004387_1_4140380_4138749
   KEGG R04964; MetaNetX MNXR94942

14. fatty-acyl-ACP hydrolase, EC 3.1.2.14
   H2O + Decanoyl-ACP -> H+ + ACP + Decanoate  (cytosol)
   KEGG R08158; MetaNetX MNXR111735

15. Decanoyl-[acyl-carrier protein]:malonyl-CoA C-acyltransferase(decarboxylating, oxoacyl- and enoyl-reducing and thioester-hydrolysing), EC 2.3.1.86, 2.3.1.85
   H+ + NADPH + (2E)-Decenoyl-[acp] -> NADP + Decanoyl-ACP  (cytosol)
   Genes: NZ_CP004387_1_1498145_1499656 or NZ_CP004387_1_2188191_2188967 or NZ_CP004387_1_2578796_2577306 or NZ_CP004387_1_4140380_4138749
   KEGG R04962; MetaNetX MNXR109253

16. Tetradecanoyl-[acyl-carrier protein]:malonyl-[acyl-carrier-protein] C-acyltransferase (decarboxylating), EC 2.3.1.86
   H+ + Myristoyl-ACP + Malonyl-acyl-carrierprotein- -> CO2 + 3-oxohexadecanoyl-acp + ACP  (cytosol)
   Genes: NZ_CP004387_1_1498145_1499656 or NZ_CP004387_1_1880070_1881305 or NZ_CP004387_1_2578796_2577306 or NZ_CP004387_1_2795694_2796902 or NZ_CP004387_1_4140380_4138749
   KEGG R04968; MetaNetX MNXR109257

17. (3R)-3-Hydroxypalmitoyl-[acyl-carrier-protein]:NADP+ oxidoreductase, EC 2.3.1.86
   NADP + R-3-hydroxypalmitoyl-acyl-carrierprotein- <-> H+ + NADPH + 3-oxohexadecanoyl-acp  (cytosol)
   Genes: NZ_CP004387_1_1498145_1499656 or NZ_CP004387_1_1878722_1879459 or NZ_CP004387_1_2578796_2577306 or NZ_CP004387_1_4140380_4138749
   KEGG R04543; MetaNetX MNXR94946

18. dodecanoyl-[acyl-carrier-protein]:malonyl-[acyl-carrier-protein] C-acyltransferase (decarboxylating), EC 2.3.1.86
   H+ + Dodecanoyl-ACP + Malonyl-acyl-carrierprotein- -> CO2 + 3-oxotetradecanoyl-acp + ACP  (cytosol)
   Genes: NZ_CP004387_1_1498145_1499656 or NZ_CP004387_1_1880070_1881305 or NZ_CP004387_1_2578796_2577306 or NZ_CP004387_1_2795694_2796902 or NZ_CP004387_1_4140380_4138749
   KEGG R04726; MetaNetX MNXR109082

19. (3R)-3-Hydroxytetradecanoyl-[acyl-carrier-protein]:NADP+ oxidoreductase, EC 2.3.1.86
   NADP + HMA <-> H+ + NADPH + 3-oxotetradecanoyl-acp  (cytosol)
   Genes: NZ_CP004387_1_1498145_1499656 or NZ_CP004387_1_1878722_1879459 or NZ_CP004387_1_2578796_2577306 or NZ_CP004387_1_4140380_4138749
   KEGG R04566; MetaNetX MNXR94944

20. hexanoyl-[acyl-carrier protein]:malonyl-[acyl-carrier-protein] C-acyltransferase (decarboxylating), EC 2.3.1.86
   H+ + Hexanoyl-ACP + Malonyl-acyl-carrierprotein- -> CO2 + 3-oxooctanoyl-acp + ACP  (cytosol)
   Genes: NZ_CP004387_1_1498145_1499656 or NZ_CP004387_1_1880070_1881305 or NZ_CP004387_1_2578796_2577306 or NZ_CP004387_1_2795694_2796902 or NZ_CP004387_1_4140380_4138749
   KEGG R04957; MetaNetX MNXR109248

21. (3R)-3-Hydroxyoctanoyl-[acyl-carrier-protein]:NADP+ oxidoreductase, EC 2.3.1.86
   NADP + (R)-3-Hydroxyoctanoyl-[acyl-carrier protein] <-> H+ + NADPH + 3-oxooctanoyl-acp  (cytosol)
   Genes: NZ_CP004387_1_1498145_1499656 or NZ_CP004387_1_1878722_1879459 or NZ_CP004387_1_2578796_2577306 or NZ_CP004387_1_4140380_4138749
   KEGG R04536; MetaNetX MNXR94953

22. Dodecanoyl-[acyl-carrier protein]:malonyl-CoA C-acyltransferase(decarboxylating, oxoacyl- and enoyl-reducing), EC 2.3.1.86
   H+ + NADH + (2E)-Dodecenoyl-[acp] -> NAD + Dodecanoyl-ACP  (cytosol)
   Genes: NZ_CP004387_1_1498145_1499656 or NZ_CP004387_1_2188191_2188967 or NZ_CP004387_1_2578796_2577306 or NZ_CP004387_1_4140380_4138749
   KEGG R04724; MetaNetX MNXR109080

23. Dodecanoyl-[acyl-carrier-protein] hydrolase, EC 3.1.2.21
   H2O + Dodecanoyl-ACP -> H+ + ACP + ddca  (cytosol)
   Genes: NZ_CP004387_1_391663_389438 or NZ_CP004387_1_515830_513470
   KEGG R04014; MetaNetX MNXR108591

24. (3R)-3-Hydroxybutanoyl-[acyl-carrier-protein] hydro-lyase, EC 2.3.1.86
   D-3-Hydroxyhexanoyl-[acp] <-> H2O + (2E)-Hexenoyl-[acp]  (cytosol)
   Genes: NZ_CP004387_1_1498145_1499656 or NZ_CP004387_1_2578796_2577306 or NZ_CP004387_1_2736362_2735931 or NZ_CP004387_1_2795094_2795603 or NZ_CP004387_1_4140380_4138749
   KEGG R04954; MetaNetX MNXR94887

25. Hexanoyl-[acyl-carrier protein]:malonyl-CoA C-acyltransferase(decarboxylating, oxoacyl- and enoyl-reducing), EC 2.3.1.86
   H+ + NADH + (2E)-Hexenoyl-[acp] -> NAD + Hexanoyl-ACP  (cytosol)
   Genes: NZ_CP004387_1_1498145_1499656 or NZ_CP004387_1_2188191_2188967 or NZ_CP004387_1_2578796_2577306 or NZ_CP004387_1_4140380_4138749
   KEGG R04955; MetaNetX MNXR109246

26. Hexanoyl-[acyl-carrier protein]:oxoacyl- and enoyl-reducing and thioester-hydrolysing), EC 2.3.1.86, 2.3.1.85
   H+ + NADPH + (2E)-Hexenoyl-[acp] -> NADP + Hexanoyl-ACP  (cytosol)
   Genes: NZ_CP004387_1_1498145_1499656 or NZ_CP004387_1_2188191_2188967 or NZ_CP004387_1_2578796_2577306 or NZ_CP004387_1_4140380_4138749
   KEGG R04956; MetaNetX MNXR109247

27. (3R)-3-Hydroxypalmitoyl-[acyl-carrier-protein] hydro-lyase, EC 2.3.1.86
   R-3-hydroxypalmitoyl-acyl-carrierprotein- <-> H2O + (2E)-Hexadecenoyl-[acp]  (cytosol)
   Genes: NZ_CP004387_1_1498145_1499656 or NZ_CP004387_1_2578796_2577306 or NZ_CP004387_1_2736362_2735931 or NZ_CP004387_1_2795094_2795603 or NZ_CP004387_1_4140380_4138749
   KEGG R04544; MetaNetX MNXR94881

28. Hexadecanoyl-[acyl-carrier protein]:malonyl-CoA C-acyltransferase(decarboxylating, oxoacyl- and enoyl-reducing), EC 2.3.1.86
   H+ + NADH + (2E)-Hexadecenoyl-[acp] -> NAD + hexadecanoyl-acp  (cytosol)
   Genes: NZ_CP004387_1_1498145_1499656 or NZ_CP004387_1_2188191_2188967 or NZ_CP004387_1_2578796_2577306 or NZ_CP004387_1_4140380_4138749
   KEGG R04969; MetaNetX MNXR109258

29. Hexadecanoyl-[acyl-carrier protein:malonyl-CoA C-acyltransferase(decarboxylating, oxoacyl- and enoyl-reducing and thioester-hydrolysing), EC 2.3.1.86, 2.3.1.85
   H+ + NADPH + (2E)-Hexadecenoyl-[acp] -> NADP + hexadecanoyl-acp  (cytosol)
   Genes: NZ_CP004387_1_1498145_1499656 or NZ_CP004387_1_2188191_2188967 or NZ_CP004387_1_2578796_2577306 or NZ_CP004387_1_4140380_4138749
   KEGG R04970; MetaNetX MNXR109259

30. (3R)-3-Hydroxybutanoyl-[acyl-carrier-protein] hydro-lyase, EC 2.3.1.86
   (R)-3-Hydroxyoctanoyl-[acyl-carrier protein] -> H2O + (2E)-Octenoyl-[acp]  (cytosol)
   Genes: NZ_CP004387_1_1498145_1499656 or NZ_CP004387_1_2578796_2577306 or NZ_CP004387_1_2736362_2735931 or NZ_CP004387_1_2795094_2795603 or NZ_CP004387_1_4140380_4138749
   KEGG R04537; MetaNetX MNXR94888

31. Octanoyl-[acyl-carrier protein]:malonyl-CoA C-acyltransferase(decarboxylating, oxoacyl- and enoyl-reducing), EC 2.3.1.86
   H+ + NADH + (2E)-Octenoyl-[acp] -> NAD + Octanoyl-ACP  (cytosol)
   Genes: NZ_CP004387_1_1498145_1499656 or NZ_CP004387_1_2188191_2188967 or NZ_CP004387_1_2578796_2577306 or NZ_CP004387_1_4140380_4138749
   KEGG R04958; MetaNetX MNXR109249

32. fatty-acyl-ACP hydrolase, EC 3.1.2.14
   H2O + Octanoyl-ACP -> H+ + ACP + octanoate  (cytosol)
   KEGG R08157; MetaNetX MNXR111734

33. Octanoyl-[acyl-carrier protein]:malonyl-CoA C-acyltransferase(decarboxylating, oxoacyl- and enoyl-reducing and thioester-hydrolysing), EC 2.3.1.86, 2.3.1.85
   H+ + NADPH + (2E)-Octenoyl-[acp] -> NADP + Octanoyl-ACP  (cytosol)
   Genes: NZ_CP004387_1_1498145_1499656 or NZ_CP004387_1_2188191_2188967 or NZ_CP004387_1_2578796_2577306 or NZ_CP004387_1_4140380_4138749
   KEGG R04959; MetaNetX MNXR109250

34. (3R)-3-Hydroxypalmitoyl-[acyl-carrier-protein] hydro-lyase, EC 2.3.1.86
   HMA <-> H2O + (2E)-Tetradecenoyl-[acp]  (cytosol)
   Genes: NZ_CP004387_1_1498145_1499656 or NZ_CP004387_1_2578796_2577306 or NZ_CP004387_1_2736362_2735931 or NZ_CP004387_1_2795094_2795603 or NZ_CP004387_1_4140380_4138749
   KEGG R04568; MetaNetX MNXR94879

35. Tetradecanoyl-[acyl-carrier protein]:malonyl-CoA C-acyltransferase(decarboxylating, oxoacyl- and enoyl-reducing), EC 2.3.1.86
   H+ + NADH + (2E)-Tetradecenoyl-[acp] -> NAD + Myristoyl-ACP  (cytosol)
   Genes: NZ_CP004387_1_1498145_1499656 or NZ_CP004387_1_2188191_2188967 or NZ_CP004387_1_2578796_2577306 or NZ_CP004387_1_4140380_4138749
   KEGG R04966; MetaNetX MNXR109255

36. fatty-acyl-ACP hydrolase, EC 3.1.2.14
   H2O + Myristoyl-ACP -> H+ + ACP + Myristic acid  (cytosol)
   KEGG R08159; MetaNetX MNXR111736

37. Tetradecanoyl-[acyl-carrier protein]:malonyl-CoA C-acyltransferase(decarboxylating, oxoacyl- and enoyl-reducing and thioester-hydrolysing), EC 2.3.1.86, 2.3.1.85
   H+ + NADPH + (2E)-Tetradecenoyl-[acp] -> NADP + Myristoyl-ACP  (cytosol)
   Genes: NZ_CP004387_1_1498145_1499656 or NZ_CP004387_1_2188191_2188967 or NZ_CP004387_1_2578796_2577306 or NZ_CP004387_1_4140380_4138749
   KEGG R04967; MetaNetX MNXR109256

38. Dodecanoyl-[acyl-carrier protein]: malonyl-CoA C-acyltransferase(decarboxylating, oxoacyl- and enoyl-reducing and thioester-hydrolysing), EC 2.3.1.86, 2.3.1.85
   H+ + NADPH + (2E)-Dodecenoyl-[acp] -> NADP + Dodecanoyl-ACP  (cytosol)
   Genes: NZ_CP004387_1_1498145_1499656 or NZ_CP004387_1_2188191_2188967 or NZ_CP004387_1_2578796_2577306 or NZ_CP004387_1_4140380_4138749
   KEGG R04725; MetaNetX MNXR109081

39. fatty-acyl-ACP hydrolase, EC 3.1.2.14
   H2O + Octadecanoyl-ACP -> H+ + ACP + ocdca  (cytosol)

40. RXN-9548, EC 3.1.2.14
   H2O + Stearoyl-[acyl-carrier protein] -> H+ + ACP + ocdca  (cytosol)

Genes: NZ_CP004387_1_1498145_1499656, NZ_CP004387_1_2188191_2188967, NZ_CP004387_1_2578796_2577306, NZ_CP004387_1_4140380_4138749, NZ_CP004387_1_2736362_2735931, NZ_CP004387_1_2795094_2795603, NZ_CP004387_1_1878722_1879459, NZ_CP004387_1_1880070_1881305, NZ_CP004387_1_2795694_2796902, NZ_CP004387_1_1159617_1162766, NZ_CP004387_1_1174996_1180008, NZ_CP004387_1_1179253_1184508, NZ_CP004387_1_1170067_1177032, NZ_CP004387_1_1184903_1192474, NZ_CP004387_1_391663_389438, NZ_CP004387_1_515830_513470